EMBL GEMs Streptomyces paucisporeus CGMCC 4 2025: Transport, Inner Membrane
Organism: Streptomyces paucisporeus CGMCC 4 2025
125 reactions and 76 genes.
The model file names no subsystems; reactions are grouped by the subsystem or pathway that their identifiers have in BiGG, VMH, KEGG or MetaCyc, so a group may be only a fragment of its pathway.

- 1,2-Diacyl-sn-glycerol (didodecanoyl, n-C12:0) [periplasm] → 1,2-Diacyl-sn-glycerol (didodecanoyl, n-C12:0) [cytosol]. 1,2 diacylglycerol transport via flipping (periplasm to cytoplasm, n-C12:0), no gene assigned.
- 1,2-Diacyl-sn-glycerol (ditetradecanoyl, n-C14:0) [periplasm] → 1,2-Diacyl-sn-glycerol (ditetradecanoyl, n-C14:0) [cytosol]. 1,2 diacylglycerol transport via flipping (periplasm to cytoplasm, n-C14:0), no gene assigned.
- 1,2-Diacyl-sn-glycerol (ditetradec-7-enoyl, n-C14:1) [periplasm] → 1,2-Diacyl-sn-glycerol (ditetradec-7-enoyl, n-C14:1) [cytosol]. 1,2 diacylglycerol transport via flipping (periplasm to cytoplasm, n-C14:1), no gene assigned.
- 1,2-Diacyl-sn-glycerol (dihexadecanoyl, n-C16:0) [periplasm] → 1,2-Diacyl-sn-glycerol (dihexadecanoyl, n-C16:0) [cytosol]. 1,2 diacylglycerol transport via flipping (periplasm to cytoplasm, n-C16:0), no gene assigned.
- 2-Acyl-sn-glycero-3-phosphoethanolamine (n-C12:0) [periplasm] → 2-Acyl-sn-glycero-3-phosphoethanolamine (n-C12:0) [cytosol]. 2-Acyl-sn-glycero-3-phosphoethanolamine (n-C12:0) transporter via facilitated diffusion (periplasm), no gene assigned.
- 2-Acyl-sn-glycero-3-phosphoethanolamine (n-C14:0) [periplasm] → 2-Acyl-sn-glycero-3-phosphoethanolamine (n-C14:0) [cytosol]. 2-Acyl-sn-glycero-3-phosphoethanolamine (n-C14:0) transporter via facilitated diffusion (periplasm), no gene assigned.
- 2-Acyl-sn-glycero-3-phosphoethanolamine (n-C14:1) [periplasm] → 2-Acyl-sn-glycero-3-phosphoethanolamine (n-C14:1) [cytosol]. 2-Acyl-sn-glycero-3-phosphoethanolamine (n-C14:1) transporter via facilitated diffusion (periplasm), no gene assigned.
- 2-Acyl-sn-glycero-3-phosphoethanolamine (n-C16:0) [periplasm] → 2-Acyl-sn-glycero-3-phosphoethanolamine (n-C16:0) [cytosol]. 2-Acyl-sn-glycero-3-phosphoethanolamine (n-C16:0) transporter via facilitated diffusion (periplasm), no gene assigned.
- 2-Acyl-sn-glycero-3-phosphoethanolamine (n-C16:1) [periplasm] → 2-Acyl-sn-glycero-3-phosphoethanolamine (n-C16:1) [cytosol]. 2-Acyl-sn-glycero-3-phosphoethanolamine (n-C16:1) transporter via facilitated diffusion (periplasm), no gene assigned.
- 2-Acyl-sn-glycero-3-phosphoethanolamine (n-C18:0) [periplasm] → 2-Acyl-sn-glycero-3-phosphoethanolamine (n-C18:0) [cytosol]. 2-Acyl-sn-glycero-3-phosphoethanolamine (n-C18:0) transporter via facilitated diffusion (periplasm), no gene assigned.
- 2-Acyl-sn-glycero-3-phosphoethanolamine (n-C18:1) [periplasm] → 2-Acyl-sn-glycero-3-phosphoethanolamine (n-C18:1) [cytosol]. 2-Acyl-sn-glycero-3-phosphoethanolamine (n-C18:1) transporter via facilitated diffusion (periplasm), no gene assigned.
- 2-Acyl-sn-glycero-3-phosphoglycerol (n-C12:0) [periplasm] → 2-Acyl-sn-glycero-3-phosphoglycerol (n-C12:0) [cytosol]. 2-Acyl-sn-glycero-3-phosphoglycerol (n-C12:0) transporter via facilitated diffusion (periplasm), no gene assigned.
- 2-Acyl-sn-glycero-3-phosphoglycerol (n-C14:0) [periplasm] → 2-Acyl-sn-glycero-3-phosphoglycerol (n-C14:0) [cytosol]. 2-Acyl-sn-glycero-3-phosphoglycerol (n-C14:0) transporter via facilitated diffusion (periplasm), no gene assigned.
- 2-Acyl-sn-glycero-3-phosphoglycerol (n-C14:1) [periplasm] → 2-Acyl-sn-glycero-3-phosphoglycerol (n-C14:1) [cytosol]. 2-Acyl-sn-glycero-3-phosphoglycerol (n-C14:1) transporter via facilitated diffusion (periplasm), no gene assigned.
- 2-Acyl-sn-glycero-3-phosphoglycerol (n-C16:0) [periplasm] → 2-Acyl-sn-glycero-3-phosphoglycerol (n-C16:0) [cytosol]. 2-Acyl-sn-glycero-3-phosphoglycerol (n-C16:0) transporter via facilitated diffusion (periplasm), no gene assigned.
- 2-Acyl-sn-glycero-3-phosphoglycerol (n-C16:1) [periplasm] → 2-Acyl-sn-glycero-3-phosphoglycerol (n-C16:1) [cytosol]. 2-Acyl-sn-glycero-3-phosphoglycerol (n-C16:1) transporter via facilitated diffusion (periplasm), no gene assigned.
- 2-Acyl-sn-glycero-3-phosphoglycerol (n-C18:0) [periplasm] → 2-Acyl-sn-glycero-3-phosphoglycerol (n-C18:0) [cytosol]. 2-Acyl-sn-glycero-3-phosphoglycerol (n-C18:0) transporter via facilitated diffusion (periplasm), no gene assigned.
- 2-Acyl-sn-glycero-3-phosphoglycerol (n-C18:1) [periplasm] → 2-Acyl-sn-glycero-3-phosphoglycerol (n-C18:1) [cytosol]. 2-Acyl-sn-glycero-3-phosphoglycerol (n-C18:1) transporter via facilitated diffusion (periplasm), no gene assigned.
- H+ [periplasm] + 2-Dehydro-D-gluconate [periplasm] → H+ [cytosol] + 2-Dehydro-D-gluconate [cytosol]. 2DHGLCNkt tpp, no gene assigned.
- H+ [periplasm] + 4-Hydroxybenzaldehyde [periplasm] → H+ [cytosol] + 4-Hydroxybenzaldehyde [cytosol]. 4-hydroxybenzoaldehyde transport in via proton symport  (periplasm), no gene assigned.
- H+ [periplasm] + 4-Hydroxyphenylacetate [periplasm] → H+ [cytosol] + 4-Hydroxyphenylacetate [cytosol]. 4 hydroxyphenylacetate transport in via proton symport periplasm, encoded by WP_079189879.1.
- Acetate [periplasm] + H+ [periplasm] ⇌ Acetate [cytosol] + H+ [cytosol]. Acetate reversible transport via proton symport (periplasm), encoded by WP_073495768.1 or WP_073502275.1.
- Acetate [periplasm] + Sodium [periplasm] ⇌ Acetate [cytosol] + Sodium [cytosol]. Na+/Acetate symport (periplasm), encoded by WP_073495768.1 or WP_073502275.1.
- Adenine [periplasm] + H+ [periplasm] ⇌ Adenine [cytosol] + H+ [cytosol]. Adenine transport via proton symport (reversible) (periplasm), encoded by WP_073497603.1.
- Adenosine [periplasm] + H+ [periplasm] ⇌ Adenosine [cytosol] + H+ [cytosol]. Adenosine transport in via proton symport (periplasm), no gene assigned.
- ATP [cytosol] + H2O [cytosol] + D-Alanyl-D-alanine [periplasm] → ADP [cytosol] + D-Alanyl-D-alanine [cytosol] + H+ [cytosol] + Phosphate [cytosol]. D-alanyl-D-alanine (DalaDala) transport via ABC system (periplasm), encoded by WP_073492994.1 and WP_073492996.1 and WP_073499593.1 and WP_073501299.1 and WP_073501896.1.
- Arsenite [cytosol] + Sodium [periplasm] → Sodium [cytosol] + Arsenite [periplasm]. Arsenite transporter via sodium antiport (periplasm), encoded by WP_073492924.1.
- Arsenite [cytosol] + ATP [cytosol] + H2O [cytosol] → ADP [cytosol] + H+ [cytosol] + Phosphate [cytosol] + Arsenite [periplasm]. Arsenite efflux via ATP hydrolysis (periplasm) (EC 3.6.3.16), encoded by WP_073502394.1.
- ATP [cytosol] + H2O [cytosol] + Butanesulfonate [periplasm] → ADP [cytosol] + Butanesulfonate [cytosol] + H+ [cytosol] + Phosphate [cytosol]. Butanesulfonate transport via ABC system (periplasm), encoded by (WP_073498578.1 and WP_073500705.1 and WP_079189774.1) or (WP_073500511.1 and WP_073500512.1 and WP_073500513.1) or (WP_073500705.1 and WP_073500819.1 and WP_079189774.1) or (WP_073500819.1 and WP_073500821.1 and WP_079189774.1) or (WP_073501632.1 and WP_073502546.1 and WP_079190121.1).
- Butyrate (n-C4:0) [periplasm] + H+ [periplasm] ⇌ Butyrate (n-C4:0) [cytosol] + H+ [cytosol]. Butyrate transport via proton symport, reversible (periplasm), encoded by WP_073495768.1 or WP_073502275.1.
- Butyrate (n-C4:0) [periplasm] + Sodium [periplasm] → Butyrate (n-C4:0) [cytosol] + Sodium [cytosol]. Butyrate transport via sodium symport (periplasm), encoded by WP_073495768.1 or WP_073502275.1.
- H+ [periplasm] + Benzaldehyde [periplasm] → H+ [cytosol] + Benzaldehyde [cytosol]. Benzaldehyde transport in via proton symport (periplasm), no gene assigned.
- H+ [periplasm] + Benzoate [periplasm] → H+ [cytosol] + Benzoate [cytosol]. Benzoate transport in via proton symport (periplasm), encoded by WP_073495668.1.
- Phosphoenolpyruvate [cytosol] + Cellobiose [extracellular space] → Pyruvate [cytosol] + 6pgg c [cytosol]. Cellobiose transport via PEPPyr PTS, no gene assigned.
- H+ [periplasm] + Pyruvate [periplasm] ⇌ H+ [cytosol] + Pyruvate [cytosol]. Pyruvate reversible transport via proton symport (periplasm), encoded by WP_073495768.1 or WP_073502275.1.
- ATP [cytosol] + H2O [cytosol] + Cys-Gly [periplasm] → ADP [cytosol] + Cys-Gly [cytosol] + H+ [cytosol] + Phosphate [cytosol]. L-Cysteinylglycine (Cys-Gly) transport via ABC system (periplasm), encoded by WP_073492994.1 and WP_073492996.1 and WP_073499593.1 and WP_073501299.1 and WP_073501896.1.
- Phosphoenolpyruvate [cytosol] + N,N'-diacetylchitobiose [periplasm] → Diacetylchitobiose-6-phosphate [cytosol] + Pyruvate [cytosol]. Chitobiose transport via PEP:Pyr PTS (periplasm), encoded by WP_073496147.1.
- CO2 [periplasm] ⇌ CO2 [cytosol]. CO2 transporter via diffusion (periplasm), spontaneous (no gene).
- ATP [cytosol] + H2O [cytosol] + L-Cysteine [periplasm] → ADP [cytosol] + L-Cysteine [cytosol] + H+ [cytosol] + Phosphate [cytosol]. L-cysteine uptake via ABC system (periplasm) (EC 3.6.3.21), encoded by WP_073493210.1 and WP_073498884.1 and WP_073501222.1.
- D-Alanine [periplasm] + H+ [periplasm] → D-Alanine [cytosol] + H+ [cytosol]. D-alanine transport in via proton symport (periplasm), no gene assigned.
- H+ [periplasm] + D Arabinose [cytosol] → H+ [cytosol] + D Arabinose [periplasm]. D-arabinose transport via proton antiport (periplasm), encoded by WP_073495705.1 or WP_079190031.1.
- ATP [cytosol] + H2O [cytosol] + Ethanesulfonate [periplasm] → ADP [cytosol] + Ethanesulfonate [cytosol] + H+ [cytosol] + Phosphate [cytosol]. Ethanesulfonate transport via ABC system (periplasm), encoded by (WP_073498578.1 and WP_073500705.1 and WP_079189774.1) or (WP_073500511.1 and WP_073500512.1 and WP_073500513.1) or (WP_073500705.1 and WP_073500819.1 and WP_079189774.1) or (WP_073500819.1 and WP_073500821.1 and WP_079189774.1).
- Ethanol [periplasm] ⇌ Ethanol [cytosol]. Ethanol reversible transport via diffusion (periplasm), spontaneous (no gene).
- GTP [cytosol] + H2O [cytosol] + Fe2+ [periplasm] → Fe2+ [cytosol] + GDP [cytosol] + H+ [cytosol] + Phosphate [cytosol]. Iron (II) transport via ABC system (GTP) (periplasm), encoded by WP_073493966.1.
- GTP [cytosol] + H2O [cytosol] + Fe3+ [periplasm] → Fe3+ [cytosol] + GDP [cytosol] + H+ [cytosol] + Phosphate [cytosol]. Iron (III) transport via ABC system (GTP) (periplasm), encoded by WP_073493966.1.
- ATP [cytosol] + Enterochelin [cytosol] + H2O [cytosol] → ADP [cytosol] + H+ [cytosol] + Phosphate [cytosol] + Enterochelin [periplasm]. Enterochelin transport2 via ABC system periplasm, encoded by WP_073498585.1.
- Enterochelin [cytosol] + H+ [periplasm] → H+ [cytosol] + Enterochelin [periplasm]. Enterochelin transport (secretion), encoded by WP_073497213.1 or WP_079189584.1.
- ATP [cytosol] + H2O [cytosol] + Sn-Glycero-3-phosphoethanolamine [periplasm] → ADP [cytosol] + Sn-Glycero-3-phosphoethanolamine [cytosol] + H+ [cytosol] + Phosphate [cytosol]. Sn-glycerol-3-phosphoethanolamine transport via ABC system (periplasm), no gene assigned.
- ATP [cytosol] + H2O [cytosol] + Glycerophosphoglycerol [periplasm] → ADP [cytosol] + Glycerophosphoglycerol [cytosol] + H+ [cytosol] + Phosphate [cytosol]. Sn-glycerol-3-phosphoglycerol transport via ABC system (periplasm), no gene assigned.
- ATP [cytosol] + H2O [cytosol] + D-Galactose [periplasm] → ADP [cytosol] + D-Galactose [cytosol] + H+ [cytosol] + Phosphate [cytosol]. D-galactose transport via ABC system (periplasm) (EC 3.6.3.17), encoded by (WP_073500542.1 and WP_073503117.1 and WP_073503118.1 and WP_073503120.1) or (WP_073503117.1 and WP_073503118.1 and WP_073503119.1 and WP_073503120.1).
- D-Galactose [periplasm] + H+ [periplasm] → D-Galactose [cytosol] + H+ [cytosol]. D-galactose transport in via proton symport (periplasm), encoded by WP_079189613.1.
- D-Gluconate [periplasm] + H+ [periplasm] ⇌ D-Gluconate [cytosol] + H+ [cytosol]. D-gluconate transport via proton symport, reversible (periplasm), encoded by WP_073501469.1.
- D-Glucose [periplasm] + H+ [periplasm] → D-Glucose [cytosol] + H+ [cytosol]. D-glucose transport in via proton symport (periplasm), encoded by WP_073500411.1 or WP_079189613.1.
- D-Glucuronate [periplasm] + H+ [periplasm] ⇌ D-Glucuronate [cytosol] + H+ [cytosol]. D-glucuronate transport via proton symport, reversible (periplasm), no gene assigned.
- Phosphate [cytosol] + Glycerol 3-phosphate [periplasm] → Glycerol 3-phosphate [cytosol] + Phosphate [periplasm]. Glycerol-3-phosphate : phosphate antiporter (periplasm), no gene assigned.
- Glycolate [periplasm] + H+ [periplasm] ⇌ Glycolate [cytosol] + H+ [cytosol]. Glycolate transport via proton symport, reversible (periplasm), no gene assigned.
- Glycolate [periplasm] + Sodium [periplasm] → Glycolate [cytosol] + Sodium [cytosol]. Glycolate transport via sodium symport (periplasm), encoded by WP_073495768.1.
- Glycerol [cytosol] ⇌ Glycerol [periplasm]. Glycerol transport via channel (periplasm), encoded by WP_073495758.1 (can also be spontaneous).
- H2O [periplasm] ⇌ H2O [cytosol]. H2O transport via diffusion (periplasm), encoded by WP_073499921.1 (can also be spontaneous).
- H2 [periplasm] ⇌ H2 [cytosol]. Hydrogen transport diffusion (periplasm), spontaneous (no gene).
- H+ [periplasm] + Hexanoate (n-C6:0) [periplasm] ⇌ H+ [cytosol] + Hexanoate (n-C6:0) [cytosol]. Hexanoate transport via proton symport, reversible (periplasm), no gene assigned.
- ATP [cytosol] + H2O [cytosol] + L-Histidine [periplasm] → ADP [cytosol] + H+ [cytosol] + L-Histidine [cytosol] + Phosphate [cytosol]. L-histidine transport via ABC system (periplasm) (EC 3.6.3.21), encoded by WP_073493210.1 and WP_073493461.1.
- ATP [cytosol] + H2O [cytosol] + L-Isoleucine [periplasm] → ADP [cytosol] + H+ [cytosol] + L-Isoleucine [cytosol] + Phosphate [cytosol]. L-isoleucine transport via ABC system (periplasm), encoded by (WP_073497161.1 and WP_073497163.1 and WP_073497165.1 and WP_073501150.1 and WP_079189693.1) or (WP_073497165.1 and WP_073497167.1 and WP_073501064.1 and WP_079189693.1 and WP_079190024.1).
- ATP [cytosol] + H2O [cytosol] + Isethionic acid [periplasm] → ADP [cytosol] + H+ [cytosol] + Isethionic acid [cytosol] + Phosphate [cytosol]. Isethionate transport via ABC system (periplasm), encoded by (WP_073498578.1 and WP_073500705.1 and WP_079189774.1) or (WP_073500511.1 and WP_073500512.1 and WP_073500513.1) or (WP_073500705.1 and WP_073500819.1 and WP_079189774.1) or (WP_073500819.1 and WP_073500821.1 and WP_079189774.1) or (WP_073501632.1 and WP_073502546.1 and WP_079190121.1).
- Lactose [cytosol] + H+ [periplasm] → H+ [cytosol] + Lactose [periplasm]. Lactose transport via proton aniport (periplasm), encoded by WP_079190031.1.
- ATP [cytosol] + H2O [cytosol] + L-Cysteate [periplasm] → ADP [cytosol] + H+ [cytosol] + Phosphate [cytosol] + L-Cysteate [cytosol]. L-cysteate transport via ABC system (periplasm), encoded by WP_073500511.1 and WP_073500512.1 and WP_073500513.1.
- ATP [cytosol] + H2O [cytosol] + L-Leucine [periplasm] → ADP [cytosol] + H+ [cytosol] + L-Leucine [cytosol] + Phosphate [cytosol]. L-leucine transport via ABC system (periplasm), encoded by (WP_073497161.1 and WP_073497163.1 and WP_073497165.1 and WP_073501150.1 and WP_079189693.1) or (WP_073497165.1 and WP_073497167.1 and WP_073501064.1 and WP_079189693.1 and WP_079190024.1).
- Methanol [periplasm] ⇌ Methanol [cytosol]. Methanol reversible transport via diffusion (periplasm), spontaneous (no gene).
- ATP [cytosol] + H2O [cytosol] + Methanesulfonate [periplasm] → ADP [cytosol] + H+ [cytosol] + Methanesulfonate [cytosol] + Phosphate [cytosol]. Methanesulfonate transport via ABC system (periplasm), encoded by (WP_073498578.1 and WP_073500705.1 and WP_079189774.1) or (WP_073500511.1 and WP_073500512.1 and WP_073500513.1) or (WP_073500705.1 and WP_073500819.1 and WP_079189774.1) or (WP_073500819.1 and WP_073500821.1 and WP_079189774.1).
- Formate [cytosol] + Oxalate [periplasm] ⇌ Oxalate [cytosol] + Formate [periplasm]. Oxalate:Formate antiporter (periplasm), no gene assigned.
- ATP [cytosol] + H2O [cytosol] + 1,2-didodecanoyl-sn-glycerol 3-phosphate [cytosol] → ADP [cytosol] + H+ [cytosol] + Phosphate [cytosol] + 1,2-didodecanoyl-sn-glycerol 3-phosphate [periplasm]. Phosphatidate transport via ABC system (n-C12:0, periplasm), encoded by WP_073494576.1 or WP_073495603.1 or WP_073495930.1.
- ATP [cytosol] + H2O [cytosol] + 1,2-ditetradecanoyl-sn-glycerol 3-phosphate [cytosol] → ADP [cytosol] + H+ [cytosol] + Phosphate [cytosol] + 1,2-ditetradecanoyl-sn-glycerol 3-phosphate [periplasm]. Phosphatidate transport via ABC system (n-C14:0, periplasm), encoded by WP_073494576.1 or WP_073495603.1 or WP_073495930.1.
- ATP [cytosol] + H2O [cytosol] + 1,2-ditetradec-7-enoyl-sn-glycerol 3-phosphate [cytosol] → ADP [cytosol] + H+ [cytosol] + Phosphate [cytosol] + 1,2-ditetradec-7-enoyl-sn-glycerol 3-phosphate [periplasm]. Phosphatidate transport via ABC system (n-C14:1, periplasm), encoded by WP_073494576.1 or WP_073495603.1 or WP_073495930.1.
- ATP [cytosol] + H2O [cytosol] + 1,2-dihexadecanoyl-sn-glycerol 3-phosphate [cytosol] → ADP [cytosol] + H+ [cytosol] + Phosphate [cytosol] + 1,2-dihexadecanoyl-sn-glycerol 3-phosphate [periplasm]. Phosphatidate transport via ABC system (n-C16:0, periplasm), encoded by WP_073494576.1 or WP_073495603.1 or WP_073495930.1.
- ATP [cytosol] + H2O [cytosol] + 1,2-dihexadec-9-enoyl-sn-glycerol 3-phosphate [cytosol] → ADP [cytosol] + H+ [cytosol] + Phosphate [cytosol] + 1,2-dihexadec-9-enoyl-sn-glycerol 3-phosphate [periplasm]. Phosphatidate transport via ABC system (n-C16:1, periplasm), encoded by WP_073494576.1 or WP_073495603.1 or WP_073495930.1.
- ATP [cytosol] + H2O [cytosol] + 1,2-dioctadecanoyl-sn-glycerol 3-phosphate [cytosol] → ADP [cytosol] + H+ [cytosol] + Phosphate [cytosol] + 1,2-dioctadecanoyl-sn-glycerol 3-phosphate [periplasm]. Phosphatidate transport via ABC system (n-C18:0, periplasm), encoded by WP_073494576.1 or WP_073495603.1 or WP_073495930.1.
- ATP [cytosol] + H2O [cytosol] + 1,2-dioctadec-11-enoyl-sn-glycerol 3-phosphate [cytosol] → ADP [cytosol] + H+ [cytosol] + Phosphate [cytosol] + 1,2-dioctadec-11-enoyl-sn-glycerol 3-phosphate [periplasm]. Phosphatidate transport via ABC system (n-C18:1, periplasm), encoded by WP_073494576.1 or WP_073495603.1 or WP_073495930.1.
- Sodium [periplasm] + Phenylacetic acid [periplasm] ⇌ Sodium [cytosol] + Phenylacetic acid [cytosol]. Phenylacetic acid transport via sodium symport MSF, encoded by WP_073501902.1.
- ATP [cytosol] + H2O [cytosol] + Phosphatidylethanolamine (didodecanoyl, n-C12:0) [cytosol] → ADP [cytosol] + H+ [cytosol] + Phosphate [cytosol] + Phosphatidylethanolamine (didodecanoyl, n-C12:0) [periplasm]. Phosphatidylethanolamine transport via ABC system (n-C12:0, periplasm), encoded by WP_073494576.1 or WP_073495603.1 or WP_073495930.1 or WP_073502864.1.
- ATP [cytosol] + H2O [cytosol] + Phosphatidylethanolamine (ditetradecanoyl, n-C14:0) [cytosol] → ADP [cytosol] + H+ [cytosol] + Phosphate [cytosol] + Phosphatidylethanolamine (ditetradecanoyl, n-C14:0) [periplasm]. Phosphatidylethanolamine transport via ABC system (n-C14:0, periplasm), encoded by WP_073494576.1 or WP_073495603.1 or WP_073495930.1.
- ATP [cytosol] + H2O [cytosol] + Phosphatidylethanolamine (ditetradec-7-enoyl, n-C14:1) [cytosol] → ADP [cytosol] + H+ [cytosol] + Phosphate [cytosol] + Phosphatidylethanolamine (ditetradec-7-enoyl, n-C14:1) [periplasm]. Phosphatidylethanolamine transport via ABC system (n-C14:1, periplasm), encoded by WP_073494576.1 or WP_073495603.1 or WP_073495930.1.
- ATP [cytosol] + H2O [cytosol] + Phosphatidylethanolamine (dihexadecanoyl, n-C16:0) [cytosol] → ADP [cytosol] + H+ [cytosol] + Phosphate [cytosol] + Phosphatidylethanolamine (dihexadecanoyl, n-C16:0) [periplasm]. Phosphatidylethanolamine transport via ABC system (n-C16:0, periplasm), encoded by WP_073494576.1 or WP_073495603.1 or WP_073495930.1 or WP_073502864.1.
- ATP [cytosol] + H2O [cytosol] + Phosphatidylethanolamine (dihexadec-9enoyl, n-C16:1) [cytosol] → ADP [cytosol] + H+ [cytosol] + Phosphate [cytosol] + Phosphatidylethanolamine (dihexadec-9enoyl, n-C16:1) [periplasm]. Phosphatidylethanolamine transport via ABC system (n-C16:1, periplasm), encoded by WP_073494576.1 or WP_073495603.1 or WP_073495930.1 or WP_073502864.1.
- ATP [cytosol] + H2O [cytosol] + Phosphatidylethanolamine (dioctadecanoyl, n-C18:0) [cytosol] → ADP [cytosol] + H+ [cytosol] + Phosphate [cytosol] + Phosphatidylethanolamine (dioctadecanoyl, n-C18:0) [periplasm]. Phosphatidylethanolamine transport via ABC system (n-C18:0, periplasm), encoded by WP_073494576.1 or WP_073495603.1 or WP_073495930.1 or WP_073502864.1.
- ATP [cytosol] + H2O [cytosol] + Phosphatidylethanolamine (dioctadec-11-enoyl, n-C18:1) [cytosol] → ADP [cytosol] + H+ [cytosol] + Phosphate [cytosol] + Phosphatidylethanolamine (dioctadec-11-enoyl, n-C18:1) [periplasm]. Phosphatidylethanolamine transport via ABC system (n-C18:1, periplasm), encoded by WP_073494576.1 or WP_073495603.1 or WP_073495930.1 or WP_073502864.1.
- ATP [cytosol] + H2O [cytosol] + Phosphatidylglycerol (didodecanoyl, n-C12:0) [cytosol] → ADP [cytosol] + H+ [cytosol] + Phosphate [cytosol] + Phosphatidylglycerol (didodecanoyl, n-C12:0) [periplasm]. Phosphatidylglycerol transport via ABC system (n-C12:0, periplasm), encoded by WP_073494576.1 or WP_073495603.1 or WP_073495930.1.
- ATP [cytosol] + H2O [cytosol] + Phosphatidylglycerol (ditetradecanoyl, n-C14:0) [cytosol] → ADP [cytosol] + H+ [cytosol] + Phosphate [cytosol] + Phosphatidylglycerol (ditetradecanoyl, n-C14:0) [periplasm]. Phosphatidylglycerol transport via ABC system (n-C14:0, periplasm), encoded by WP_073494576.1 or WP_073495603.1 or WP_073495930.1.
- ATP [cytosol] + H2O [cytosol] + Phosphatidylglycerol (ditetradec-7-enoyl, n-C14:1) [cytosol] → ADP [cytosol] + H+ [cytosol] + Phosphate [cytosol] + Phosphatidylglycerol (ditetradec-7-enoyl, n-C14:1) [periplasm]. Phosphatidylglycerol transport via ABC system (n-C14:1, periplasm), encoded by WP_073494576.1 or WP_073495603.1 or WP_073495930.1.
- ATP [cytosol] + H2O [cytosol] + Phosphatidylglycerol (dihexadecanoyl, n-C16:0) [cytosol] → ADP [cytosol] + H+ [cytosol] + Phosphate [cytosol] + Phosphatidylglycerol (dihexadecanoyl, n-C16:0) [periplasm]. Phosphatidylglycerol transport via ABC system (n-C16:0, periplasm), encoded by WP_073494576.1 or WP_073495603.1 or WP_073495930.1.
- ATP [cytosol] + H2O [cytosol] + Phosphatidylglycerol (dihexadec-9-enoyl, n-C16:1) [cytosol] → ADP [cytosol] + H+ [cytosol] + Phosphate [cytosol] + Phosphatidylglycerol (dihexadec-9-enoyl, n-C16:1) [periplasm]. Phosphatidylglycerol transport via ABC system (n-C16:1, periplasm), encoded by WP_073494576.1 or WP_073495603.1 or WP_073495930.1.
- ATP [cytosol] + H2O [cytosol] + Phosphatidylglycerol (dioctadecanoyl, n-C18:0) [cytosol] → ADP [cytosol] + H+ [cytosol] + Phosphate [cytosol] + Phosphatidylglycerol (dioctadecanoyl, n-C18:0) [periplasm]. Phosphatidylglycerol transport via ABC system (n-C18:0, periplasm), encoded by WP_073494576.1 or WP_073495603.1 or WP_073495930.1.
- ATP [cytosol] + H2O [cytosol] + Phosphatidylglycerol (dioctadec-11-enoyl, n-C18:1) [cytosol] → ADP [cytosol] + H+ [cytosol] + Phosphate [cytosol] + Phosphatidylglycerol (dioctadec-11-enoyl, n-C18:1) [periplasm]. Phosphatidylglycerol transport via ABC system (n-C18:1, periplasm), encoded by WP_073494576.1 or WP_073495603.1 or WP_073495930.1.
- ATP [cytosol] + H2O [cytosol] + Phosphatidylglycerophosphate (dihexadecanoyl, n-C16:0) [cytosol] → ADP [cytosol] + H+ [cytosol] + Phosphate [cytosol] + Phosphatidylglycerophosphate (dihexadecanoyl, n-C16:0) [periplasm]. Phosphatidylglycerophosphate transport via ABC system (n-C16:0, periplasm), encoded by WP_073494576.1 or WP_073495603.1 or WP_073495930.1 or WP_073502864.1.
- ATP [cytosol] + H2O [cytosol] + Protoheme [cytosol] → ADP [cytosol] + H+ [cytosol] + Phosphate [cytosol] + Protoheme [periplasm]. Protoheme transport via ABC system (periplasm) (EC 3.6.3.41), no gene assigned.
- H2O [cytosol] + Diphosphate [cytosol] → 2 Phosphate [cytosol] + H+ [periplasm]. Inorganic diphosphatase (one proton translocation) (periplasm) (EC 3.6.1.1), encoded by WP_073502608.1.
- H+ [periplasm] + Propionate (n-C3:0) [periplasm] → H+ [cytosol] + Propionate (n-C3:0) [cytosol]. H+/Propionate symporter (periplasm), encoded by WP_073495768.1 or WP_073502275.1.
- Sodium [periplasm] + Propionate (n-C3:0) [periplasm] → Sodium [cytosol] + Propionate (n-C3:0) [cytosol]. Na+/Propionate symporter (periplasm), encoded by WP_073495768.1 or WP_073502275.1.
- ATP [cytosol] + H2O [cytosol] + L-Prolinylglycine [periplasm] → ADP [cytosol] + H+ [cytosol] + Phosphate [cytosol] + L-Prolinylglycine [cytosol]. L-Prolinylglycine (Pro-Gly) transport via ABC system (periplasm), encoded by WP_073492994.1 and WP_073492996.1 and WP_073499593.1 and WP_073501299.1 and WP_073501896.1.
- ATP [cytosol] + H2O [cytosol] + Putrescine [periplasm] → ADP [cytosol] + H+ [cytosol] + Phosphate [cytosol] + Putrescine [cytosol]. Putrescine transport via ABC system (periplasm) (EC 3.6.3.31), encoded by WP_073496450.1 or (WP_073500369.1 and WP_073500370.1 and WP_073500371.1 and WP_073500486.1) or (WP_073500369.1 and WP_073500370.1 and WP_073500376.1 and WP_073500486.1).
- Sodium [periplasm] + Pyruvate [periplasm] → Sodium [cytosol] + Pyruvate [cytosol]. Pyruvate transport via sodium symport, encoded by WP_073495768.1 or WP_073502275.1.
- ATP [cytosol] + H2O [cytosol] + D-Ribose [periplasm] → ADP [cytosol] + H+ [cytosol] + Phosphate [cytosol] + D-Ribose [cytosol]. D-ribose transport via ABC system (periplasm) (EC 3.6.3.17), encoded by WP_073501814.1 or (WP_073503118.1 and WP_073503119.1 and WP_073503120.1) or (WP_073500542.1 and WP_073503117.1 and WP_073503118.1 and WP_073503120.1) or (WP_073503117.1 and WP_073503118.1 and WP_073503119.1 and WP_073503120.1).
- ATP [cytosol] + H2O [cytosol] + Salmochelin-S4 [cytosol] → ADP [cytosol] + H+ [cytosol] + Phosphate [cytosol] + Salmochelin-S4 [periplasm]. Salmochelin S4 transport via ABC system periplasm, encoded by WP_073498585.1.
- Phosphoenolpyruvate [cytosol] + Salicin [periplasm] → Pyruvate [cytosol] + Salicin 6-phosphate [cytosol]. Salicin transport via PEPPyr  periplasm, no gene assigned.
- ATP [cytosol] + H2O [cytosol] + Sulfoacetate [periplasm] → ADP [cytosol] + H+ [cytosol] + Phosphate [cytosol] + Sulfoacetate [cytosol]. Sulfoacetate transport via ABC system (periplasm), encoded by (WP_073498578.1 and WP_073500705.1 and WP_079189774.1) or (WP_073500511.1 and WP_073500512.1 and WP_073500513.1) or (WP_073500705.1 and WP_073500819.1 and WP_079189774.1) or (WP_073500819.1 and WP_073500821.1 and WP_079189774.1).
- D-tartrate [periplasm] ⇌ D-tartrate [cytosol]. D Tartrate facilitated transport periplasm, no gene assigned.
- ATP [cytosol] + H2O [cytosol] + Taurine [periplasm] → ADP [cytosol] + H+ [cytosol] + Phosphate [cytosol] + Taurine [cytosol]. Taurine transport via ABC system (periplasm) (EC 3.6.3.36), encoded by (WP_073500511.1 and WP_073500512.1 and WP_073500513.1) or (WP_073500819.1 and WP_073500821.1 and WP_079189774.1) or (WP_073501632.1 and WP_073502546.1 and WP_079190121.1).
- H+ [periplasm] + Uracil [periplasm] → H+ [cytosol] + Uracil [cytosol]. Uracil transport in via proton symport (periplasm), encoded by WP_073502411.1.
- Urea [periplasm] ⇌ Urea [cytosol]. Urea transport via facilitate diffusion (periplasm), encoded by WP_073495758.1.
- ATP [cytosol] + H2O [cytosol] + L-Valine [periplasm] → ADP [cytosol] + H+ [cytosol] + Phosphate [cytosol] + L-Valine [cytosol]. L-valine transport via ABC system (periplasm), encoded by (WP_073497161.1 and WP_073497163.1 and WP_073497165.1 and WP_073501150.1 and WP_079189693.1) or (WP_073497165.1 and WP_073497167.1 and WP_073501064.1 and WP_079189693.1 and WP_079190024.1).
- L-Arabinose [periplasm] + H+ [periplasm] ⇌ L-Arabinose [cytosol] + H+ [cytosol]. L-arabinose transport via proton symport (periplasm), no gene assigned.
- L-Arabinose [cytosol] + H+ [periplasm] → H+ [cytosol] + L-Arabinose [periplasm]. L-arabinose transport via proton antiport (periplasm), encoded by WP_079190031.1.
- ATP [cytosol] + H2O [cytosol] + L-Arginine [periplasm] → ADP [cytosol] + L-Arginine [cytosol] + H+ [cytosol] + Phosphate [cytosol]. L-arginine transport via ABC system (periplasm) (EC 3.6.3.21), encoded by WP_073493210.1 and WP_073493461.1.
- L-Arginine [cytosol] + H+ [periplasm] → H+ [cytosol] + L-Arginine [periplasm]. L-arginine transport out via proton antiport (cytoplasm to periplasm), encoded by WP_073495714.1.
- H+ [periplasm] + Arsenate [periplasm] ⇌ Arsenate [cytosol] + H+ [cytosol]. Arsenate reversible transport via symport (periplasm), encoded by WP_073501523.1.
- Arsenate [cytosol] + Sodium [periplasm] → Sodium [cytosol] + Arsenate [periplasm]. Arsenate transporter via sodium antiport (periplasm), encoded by WP_073492924.1.
- ATP [cytosol] + Reduced glutathione [cytosol] + H2O [cytosol] → ADP [cytosol] + H+ [cytosol] + Phosphate [cytosol] + Reduced glutathione [periplasm]. Glutathione export via ABC system (cytoplasm to periplasm), encoded by WP_073495920.1.
- ATP [cytosol] + H2O [cytosol] + Reduced glutathione [periplasm] → ADP [cytosol] + Reduced glutathione [cytosol] + H+ [cytosol] + Phosphate [cytosol]. Reduced glutathione via ABC system (periplasm), encoded by (WP_073499593.1 and WP_073501297.1 and WP_079189402.1 and WP_079190264.1) or (WP_073499593.1 and WP_073501896.1 and WP_079189402.1 and WP_079190264.1).
- ATP [cytosol] + H2O [cytosol] + L-Lysine [periplasm] → ADP [cytosol] + H+ [cytosol] + L-Lysine [cytosol] + Phosphate [cytosol]. L-lysine transport via ABC system (periplasm) (EC 3.6.3.21), encoded by WP_073493210.1 and WP_073493461.1.
- L-Lysine [cytosol] + H+ [periplasm] → H+ [cytosol] + L-Lysine [periplasm]. L-lysine transport out via proton antiport (cytoplasm to periplasm), encoded by WP_073495714.1 or WP_073500264.1.
- H+ [periplasm] + Melibiose [periplasm] → H+ [cytosol] + Melibiose [cytosol]. Melibiose transport in via symport (periplasm), no gene assigned.
- Melibiose [cytosol] + H+ [periplasm] → H+ [cytosol] + Melibiose [periplasm]. Melibiose transport in via antiport (periplasm), encoded by WP_079190031.1.
- ATP [cytosol] + H2O [cytosol] + Spermidine [periplasm] → ADP [cytosol] + H+ [cytosol] + Phosphate [cytosol] + Spermidine [cytosol]. Spermidine transport via ABC system (periplasm) (EC 3.6.3.31), encoded by WP_073500369.1 and WP_073500370.1 and WP_073500371.1 and WP_073500486.1.
- Spermidine [cytosol] + H+ [periplasm] → H+ [cytosol] + Spermidine [periplasm]. Spermidine transport out via proton antiport (periplasm), encoded by WP_073501016.1 and WP_073501017.1.
- ATP [cytosol] + H2O [cytosol] + L-Threonine [periplasm] → ADP [cytosol] + H+ [cytosol] + Phosphate [cytosol] + L-Threonine [cytosol]. L-threonine transport via ABC system (periplasm), encoded by (WP_073497161.1 and WP_073497163.1 and WP_073497165.1 and WP_073501150.1 and WP_079189693.1) or (WP_073497165.1 and WP_073497167.1 and WP_073501064.1 and WP_079189693.1 and WP_079190024.1).
- L-Threonine [cytosol] + H+ [periplasm] → H+ [cytosol] + L-Threonine [periplasm]. L-threonine efflux transport via proton antiport (periplasm), encoded by WP_073498536.1.

Genes: WP_079189879.1, WP_073495768.1, WP_073502275.1, WP_073497603.1, WP_073492994.1, WP_073492996.1, WP_073499593.1, WP_073501299.1, WP_073501896.1, WP_079190031.1, WP_073493210.1, WP_073493461.1, WP_073495714.1, WP_073492924.1, WP_073502394.1, WP_073501523.1, WP_073498578.1, WP_073500705.1, WP_079189774.1, WP_073500511.1, WP_073500512.1, WP_073500513.1, WP_073500819.1, WP_073500821.1, WP_073501632.1, WP_073502546.1, WP_079190121.1, WP_073495668.1, WP_073496147.1, WP_073498884.1, WP_073501222.1, WP_073495705.1, WP_073493966.1, WP_073498585.1, WP_073497213.1, WP_079189584.1, WP_073500542.1, WP_073503117.1, WP_073503118.1, WP_073503120.1, WP_073503119.1, WP_079189613.1, WP_073501469.1, WP_073500411.1, WP_073495758.1, WP_073495920.1, WP_073501297.1, WP_079189402.1, WP_079190264.1, WP_073499921.1, WP_073497161.1, WP_073497163.1, WP_073497165.1, WP_073501150.1, WP_079189693.1, WP_073497167.1, WP_073501064.1, WP_079190024.1, WP_073500264.1, WP_073494576.1, WP_073495603.1, WP_073495930.1, WP_073501902.1, WP_073502864.1, WP_073502608.1, WP_073496450.1, WP_073500369.1, WP_073500370.1, WP_073500371.1, WP_073500486.1, WP_073500376.1, WP_073501814.1, WP_073501016.1, WP_073501017.1, WP_073498536.1, WP_073502411.1